Pathway: Carbon metabolism - Aeromonas dhakensis
KEGG pathway adh01200
Organism: Aeromonas dhakensis (Prokaryotes > Bacteria > other Gammaproteobacteria > Aeromonas)
Genes are placed on KEGG's reference pathway by orthology. The organism may not use every step.
Class: Pathway map

Glycolysis (Embden-Meyerhof pathway), glucose => pyruvate (module M00001, complete in this genome)
(1) alpha-D-Glucose => alpha-D-Glucose 6-phosphate. ATP + alpha-D-Glucose <=> ADP + alpha-D-Glucose 6-phosphate (R01786, EC 2.7.1.2). Catalysed by glucokinase: CK627_19445. Alternatively: Polyphosphate + alpha-D-Glucose <=> Polyphosphate + alpha-D-Glucose 6-phosphate (R02189, EC 2.7.1.63). Catalysed by polyphosphate glucokinase: CK627_21630.
(2) alpha-D-Glucose 6-phosphate <=> D-Fructose 6-phosphate (R13199, EC 5.3.1.9). Catalysed by glucose-6-phosphate isomerase: CK627_04525.
(3) D-Fructose 6-phosphate => D-Fructose 1,6-bisphosphate. ATP + D-Fructose 6-phosphate <=> ADP + D-Fructose 1,6-bisphosphate (R00756, EC 2.7.1.11). Catalysed by 6-phosphofructokinase 1: pfkA (CK627_15785).
(4) D-Fructose 1,6-bisphosphate <=> Glycerone phosphate + D-Glyceraldehyde 3-phosphate (R01068, EC 4.1.2.13). Catalysed by fructose-bisphosphate aldolase, class II: CK627_07820.
(5) Glycerone phosphate <=> D-Glyceraldehyde 3-phosphate. D-Glyceraldehyde 3-phosphate <=> Glycerone phosphate (R01015, EC 5.3.1.1). Catalysed by triosephosphate isomerase (TIM): CK627_09205, CK627_15780.
(6) D-Glyceraldehyde 3-phosphate <=> 3-Phospho-D-glyceroyl phosphate. D-Glyceraldehyde 3-phosphate + Orthophosphate + NAD+ <=> 3-Phospho-D-glyceroyl phosphate + NADH + H+ (R01061, EC 1.2.1.12). Catalysed by glyceraldehyde 3-phosphate dehydrogenase (phosphorylating): gap (CK627_00080), gap (CK627_08910).
(7) 3-Phospho-D-glyceroyl phosphate <=> 3-Phospho-D-glycerate. ATP + 3-Phospho-D-glycerate <=> ADP + 3-Phospho-D-glyceroyl phosphate (R01512, EC 2.7.2.3). Catalysed by phosphoglycerate kinase: pgk (CK627_07815).
(8) 3-Phospho-D-glycerate <=> 2-Phospho-D-glycerate. 2-Phospho-D-glycerate <=> 3-Phospho-D-glycerate (R01518, EC 5.4.2.12). Catalysed by 2,3-bisphosphoglycerate-independent phosphoglycerate mutase: CK627_05255.
(9) 2-Phospho-D-glycerate <=> Phosphoenolpyruvate. 2-Phospho-D-glycerate <=> Phosphoenolpyruvate + H2O (R00658, EC 4.2.1.11). Catalysed by enolase 1/2/3: CK627_08040.
(10) Phosphoenolpyruvate => Pyruvate. ATP + Pyruvate <=> ADP + Phosphoenolpyruvate (R00200, EC 2.7.1.40). Catalysed by pyruvate kinase: CK627_10520, pyk (CK627_19455).

Citrate cycle (TCA cycle, Krebs cycle) (module M00009, complete in this genome)
(1) Acetyl-CoA + Oxaloacetate <=> Citrate. Citrate + CoA <=> Acetyl-CoA + H2O + Oxaloacetate (R00351, EC 2.3.3.1, 2.3.3.5). Catalysed by citrate synthase: gltA (CK627_16435); 2-methylcitrate synthase: CK627_15095.
(2) Citrate => Isocitrate. Citrate <=> cis-Aconitate + H2O (R01325, EC 4.2.1.3). Catalysed by aconitate hydratase 2 / 2-methylisocitrate dehydratase: acnB (CK627_01515). Then: Isocitrate <=> cis-Aconitate + H2O (R01900, EC 4.2.1.3). Catalysed by aconitate hydratase 2 / 2-methylisocitrate dehydratase: acnB. Alternatively: Citrate <=> Isocitrate (R01324, EC 4.2.1.3). Catalysed by aconitate hydratase 2 / 2-methylisocitrate dehydratase: acnB.
(3) Isocitrate => 2-Oxoglutarate. Isocitrate + NADP+ <=> Oxalosuccinate + NADPH + H+ (R01899, EC 1.1.1.42). Catalysed by isocitrate dehydrogenase: CK627_18970. Then: Oxalosuccinate <=> 2-Oxoglutarate + CO2 (R00268, EC 1.1.1.42). Catalysed by isocitrate dehydrogenase: CK627_18970. Alternatively: Isocitrate + NADP+ <=> 2-Oxoglutarate + CO2 + NADPH + H+ (R00267, EC 1.1.1.42). Catalysed by isocitrate dehydrogenase: CK627_18970. Alternatively: Isocitrate + NAD+ <=> 2-Oxoglutarate + CO2 + NADH + H+ (R00709, EC 1.1.1.41). Catalysed by isocitrate dehydrogenase (NAD+): CK627_20380.
(4) 2-Oxoglutarate + Enzyme N6-(lipoyl)lysine => [Dihydrolipoyllysine-residue succinyltransferase] S-succinyldihydrolipoyllysine. 2-Oxoglutarate + Thiamin diphosphate <=> 3-Carboxy-1-hydroxypropyl-ThPP + CO2 (R00621, EC 1.2.4.2). Catalysed by 2-oxoglutarate dehydrogenase E1 component: sucA (CK627_16410). Then: 3-Carboxy-1-hydroxypropyl-ThPP + Enzyme N6-(lipoyl)lysine <=> [Dihydrolipoyllysine-residue succinyltransferase] S-succinyldihydrolipoyllysine + Thiamin diphosphate (R03316, EC 1.2.4.2). Catalysed by 2-oxoglutarate dehydrogenase E1 component: sucA. Alternatively: 2-Oxoglutarate + Enzyme N6-(lipoyl)lysine <=> [Dihydrolipoyllysine-residue succinyltransferase] S-succinyldihydrolipoyllysine + CO2 (R01700, EC 1.2.4.2). Catalysed by 2-oxoglutarate dehydrogenase E1 component: sucA.
(5) [Dihydrolipoyllysine-residue succinyltransferase] S-succinyldihydrolipoyllysine => Succinyl-CoA + Enzyme N6-(dihydrolipoyl)lysine. Succinyl-CoA + Enzyme N6-(dihydrolipoyl)lysine <=> CoA + [Dihydrolipoyllysine-residue succinyltransferase] S-succinyldihydrolipoyllysine (R02570, EC 2.3.1.61). Catalysed by 2-oxoglutarate dehydrogenase E2 component (dihydrolipoamide succinyltransferase): CK627_16405.
(6) Enzyme N6-(dihydrolipoyl)lysine => Enzyme N6-(lipoyl)lysine. Enzyme N6-(dihydrolipoyl)lysine + NAD+ <=> Enzyme N6-(lipoyl)lysine + NADH + H+ (R07618, EC 1.8.1.4). Catalysed by dihydrolipoyl dehydrogenase: lpdA (CK627_01540).
(7) Succinyl-CoA <=> Succinate. ATP + Succinate + CoA <=> ADP + Orthophosphate + Succinyl-CoA (R00405, EC 6.2.1.5). Catalysed by succinyl-CoA synthetase alpha subunit: CK627_16395; succinyl-CoA synthetase beta subunit: CK627_16400.
(8) Succinate <=> Fumarate. Quinone + Succinate <=> Hydroquinone + Fumarate (R02164, EC 1.3.5.1). Catalysed by succinate dehydrogenase flavoprotein subunit: CK627_16420; succinate dehydrogenase iron-sulfur subunit: sdhB (CK627_16415); succinate dehydrogenase cytochrome b subunit: CK627_16430; succinate dehydrogenase membrane anchor subunit: sdhD (CK627_16425); succinate dehydrogenase flavoprotein subunit: CK627_09685; succinate dehydrogenase iron-sulfur subunit: CK627_09680; succinate dehydrogenase subunit C: CK627_09675; succinate dehydrogenase subunit D: CK627_09670.
(9) Fumarate <=> (S)-Malate. (S)-Malate <=> Fumarate + H2O (R01082, EC 4.2.1.2). Catalysed by fumarate hydratase, class I: CK627_16045; fumarate hydratase, class II: fumC (CK627_09280).
(10) (S)-Malate <=> Oxaloacetate. (S)-Malate + NAD+ <=> Oxaloacetate + NADH + H+ (R00342, EC 1.1.1.37). Catalysed by malate dehydrogenase: CK627_07105.

Pentose phosphate pathway, non-oxidative phase, fructose-6P => ribose-5P (module M00007, complete in this genome)
(1) D-Fructose 6-phosphate + D-Glyceraldehyde 3-phosphate <=> D-Erythrose 4-phosphate + D-Xylulose 5-phosphate (R01067, EC 2.2.1.1). Catalysed by transketolase: tkt (CK627_10145).
(2) D-Erythrose 4-phosphate + D-Fructose 6-phosphate <=> Sedoheptulose 7-phosphate + D-Glyceraldehyde 3-phosphate. Sedoheptulose 7-phosphate + D-Glyceraldehyde 3-phosphate <=> D-Erythrose 4-phosphate + D-Fructose 6-phosphate (R08575, EC 2.2.1.2). Catalysed by transaldolase: tal (CK627_10070).
(3) Sedoheptulose 7-phosphate + D-Glyceraldehyde 3-phosphate <=> D-Ribose 5-phosphate + D-Xylulose 5-phosphate (R01641, EC 2.2.1.1). Catalysed by transketolase: tkt.
(4) D-Xylulose 5-phosphate <=> D-Ribulose 5-phosphate. D-Ribulose 5-phosphate <=> D-Xylulose 5-phosphate (R01529, EC 5.1.3.1). Catalysed by ribulose-phosphate 3-epimerase: CK627_09805.
(5) D-Ribulose 5-phosphate <=> D-Ribose 5-phosphate. D-Ribose 5-phosphate <=> D-Ribulose 5-phosphate (R01056, EC 5.3.1.6). Catalysed by ribose 5-phosphate isomerase A: CK627_12165.

Methylcitrate cycle (module M00982, complete in this genome)
(1) Oxaloacetate + Propanoyl-CoA <=> 2-Methylcitrate. 2-Methylcitrate + CoA <=> Propanoyl-CoA + Oxaloacetate + H2O (R00931, EC 2.3.3.5). Catalysed by 2-methylcitrate synthase: CK627_15095.
(2) 2-Methylcitrate => 2-Methyl-trans-aconitate. Reaction R11263. No gene is listed for this step.
(3) 2-Methyl-trans-aconitate => (Z)-But-2-ene-1,2,3-tricarboxylate. Reaction R11264. No gene is listed for this step.
- Alternative to steps 2-3: 2-Methylcitrate => (Z)-But-2-ene-1,2,3-tricarboxylate. 2-Methylcitrate <=> (Z)-But-2-ene-1,2,3-tricarboxylate + H2O (R04424, EC 4.2.1.79). Catalysed by 2-methylcitrate dehydratase: prpD (CK627_15100).
(4) (Z)-But-2-ene-1,2,3-tricarboxylate <=> (2S,3R)-3-Hydroxybutane-1,2,3-tricarboxylate. (2S,3R)-3-Hydroxybutane-1,2,3-tricarboxylate <=> (Z)-But-2-ene-1,2,3-tricarboxylate + H2O (R04425, EC 4.2.1.99). Catalysed by aconitate hydratase 2 / 2-methylisocitrate dehydratase: acnB.
(5) (2S,3R)-3-Hydroxybutane-1,2,3-tricarboxylate <=> Succinate. (2S,3R)-3-Hydroxybutane-1,2,3-tricarboxylate <=> Pyruvate + Succinate (R00409, EC 4.1.3.30). Catalysed by isocitrate/methylisocitrate lyase: CK627_11715; methylisocitrate lyase: CK627_15090.
(6) Succinate <=> Fumarate. Reaction R02164 (CK627_16420, sdhB, CK627_16430, sdhD, CK627_09685, CK627_09680, CK627_09675, CK627_09670), as in step 8 of module M00009.
(7) Fumarate <=> (S)-Malate. Reaction R01082 (CK627_16045, fumC), as in step 9 of module M00009.
(8) (S)-Malate <=> Oxaloacetate. Reaction R00342 (CK627_07105), as in step 10 of module M00009.

Glyoxylate cycle (module M00012, complete in this genome)
(1) Acetyl-CoA + Oxaloacetate <=> Citrate. Reaction R00351 (gltA, CK627_15095), as in step 1 of module M00009.
(2) Citrate => cis-Aconitate. Reaction R01325 (acnB), as in step 2 of module M00009.
(3) cis-Aconitate => Isocitrate. Reaction R01900 (acnB), as in step 2 of module M00009.
(4) Isocitrate => Glyoxylate. Isocitrate <=> Succinate + Glyoxylate (R00479, EC 4.1.3.1). Catalysed by isocitrate/methylisocitrate lyase: CK627_11715.
(5) Acetyl-CoA + Glyoxylate <=> (S)-Malate. (S)-Malate + CoA <=> Acetyl-CoA + H2O + Glyoxylate (R00472, EC 2.3.3.9). Catalysed by malate synthase: CK627_11720.
(6) (S)-Malate <=> Oxaloacetate. Reaction R00342 (CK627_07105), as in step 10 of module M00009.

Glycine cleavage system (module M00621, complete in this genome)
(1) Glycine + Lipoylprotein <=> [Protein]-S8-aminomethyldihydrolipoyllysine + CO2 (R03425, EC 1.4.4.2). Catalysed by glycine cleavage system P protein (glycine dehydrogenase): CK627_17400.
(2) [Protein]-S8-aminomethyldihydrolipoyllysine + Tetrahydrofolate <=> Dihydrolipoylprotein + 5,10-Methylenetetrahydrofolate + Ammonia (R04125, EC 2.1.2.10). Catalysed by glycine cleavage system T protein (aminomethyltransferase): gcvT (CK627_17410).
(3) Dihydrolipoylprotein => Lipoylprotein. Dihydrolipoylprotein + NAD+ <=> Lipoylprotein + NADH + H+ (R03815, EC 1.8.1.4). Catalysed by dihydrolipoyl dehydrogenase: lpdA.
(4) From the substrate of step 2: Glycine + Tetrahydrofolate => Ammonia + 5,10-Methylenetetrahydrofolate. Glycine + Tetrahydrofolate + NAD+ <=> 5,10-Methylenetetrahydrofolate + Ammonia + CO2 + NADH + H+ (R01221, EC 1.4.1.27). Catalysed by glycine cleavage system P protein (glycine dehydrogenase): CK627_17400; dihydrolipoyl dehydrogenase: lpdA; glycine cleavage system T protein (aminomethyltransferase): gcvT; glycine cleavage system H protein: gcvH (CK627_17405).

Serine biosynthesis, glycerate-3P => serine (module M00020, complete in this genome)
(1) 3-Phospho-D-glycerate => 3-Phosphonooxypyruvate. 3-Phospho-D-glycerate + NAD+ <=> 3-Phosphonooxypyruvate + NADH + H+ (R01513, EC 1.1.1.95). Catalysed by D-3-phosphoglycerate dehydrogenase / 2-oxoglutarate reductase: CK627_08950, CK627_12160.
(2) 3-Phosphonooxypyruvate => O-Phospho-L-serine. O-Phospho-L-serine + 2-Oxoglutarate <=> 3-Phosphonooxypyruvate + L-Glutamate (R04173, EC 2.6.1.52). Catalysed by phosphoserine aminotransferase: CK627_13715.
(3) O-Phospho-L-serine => L-Serine. O-Phospho-L-serine + H2O <=> L-Serine + Orthophosphate (R00582, EC 3.1.3.3). Catalysed by phosphoserine phosphatase: serB (CK627_00410).

Pyruvate oxidation, pyruvate => acetyl-CoA (module M00307, complete in this genome)
(1) Pyruvate + Thiamin diphosphate => 2-(alpha-Hydroxyethyl)thiamine diphosphate. Pyruvate + Thiamin diphosphate <=> 2-(alpha-Hydroxyethyl)thiamine diphosphate + CO2 (R00014, EC 1.2.4.1). Catalysed by pyruvate dehydrogenase E1 component: aceE (CK627_01550).
(2) 2-(alpha-Hydroxyethyl)thiamine diphosphate + Enzyme N6-(lipoyl)lysine <=> [Dihydrolipoyllysine-residue acetyltransferase] S-acetyldihydrolipoyllysine + Thiamin diphosphate (R03270, EC 1.2.4.1). Catalysed by pyruvate dehydrogenase E1 component: aceE.
(3) [Dihydrolipoyllysine-residue acetyltransferase] S-acetyldihydrolipoyllysine => Acetyl-CoA + Enzyme N6-(dihydrolipoyl)lysine. Acetyl-CoA + Enzyme N6-(dihydrolipoyl)lysine <=> CoA + [Dihydrolipoyllysine-residue acetyltransferase] S-acetyldihydrolipoyllysine (R02569, EC 2.3.1.12). Catalysed by pyruvate dehydrogenase E2 component (dihydrolipoyllysine-residue acetyltransferase): aceF (CK627_01545).
- Alternative to steps 1-3: Pyruvate => Acetyl-CoA. Pyruvate + CoA + NAD+ <=> Acetyl-CoA + CO2 + NADH + H+ (R00209, EC 1.2.1.104). Catalysed by pyruvate dehydrogenase E1 component: aceE; dihydrolipoyl dehydrogenase: lpdA; pyruvate dehydrogenase E2 component (dihydrolipoyllysine-residue acetyltransferase): aceF. Alternatively: 2 Reduced ferredoxin + Acetyl-CoA + CO2 + 2 H+ <=> 2 Oxidized ferredoxin + Pyruvate + CoA (R01196, EC 1.2.7.1). Catalysed by pyruvate-ferredoxin/flavodoxin oxidoreductase: nifJ (CK627_09860), nifJ (CK627_18610). Alternatively: Pyruvate + CoA + Oxidized flavodoxin <=> Acetyl-CoA + CO2 + Reduced flavodoxin (R10866, EC 1.2.8.1). Catalysed by pyruvate-ferredoxin/flavodoxin oxidoreductase: nifJ.
(4) Enzyme N6-(dihydrolipoyl)lysine => Enzyme N6-(lipoyl)lysine. Reaction R07618 (lpdA), as in step 6 of module M00009.

Cysteine biosynthesis, serine => cysteine (module M00021, complete in this genome)
(1) L-Serine => O-Acetyl-L-serine. L-Serine + Acetyl-CoA <=> O-Acetyl-L-serine + CoA (R00586, EC 2.3.1.30). Catalysed by serine O-acetyltransferase: CK627_04720.
(2) O-Acetyl-L-serine + Hydrogen sulfide => L-Cysteine. O-Acetyl-L-serine + Hydrogen sulfide <=> L-Cysteine + Acetate (R00897, EC 2.5.1.47). Catalysed by cysteine synthase: cysK (CK627_10590).

Phosphate acetyltransferase-acetate kinase pathway, acetyl-CoA => acetate (module M00579, complete in this genome)
(1) Acetyl-CoA <=> Acetyl phosphate. Acetyl-CoA + Orthophosphate <=> CoA + Acetyl phosphate (R00230, EC 2.3.1.8). Catalysed by phosphate acetyltransferase: CK627_21765.
(2) Acetyl phosphate <=> Acetate. ATP + Acetate <=> ADP + Acetyl phosphate (R00315, EC 2.7.2.1). Catalysed by acetate kinase: CK627_21760, CK627_22360.

Reductive pentose phosphate cycle (Calvin cycle) (module M00165, partly present)
(1) CO2 + D-Ribulose 1,5-bisphosphate => 3-Phospho-D-glycerate. Reaction R00024. No gene is listed for this step.
(2) 3-Phospho-D-glycerate <=> 3-Phospho-D-glyceroyl phosphate. Reaction R01512 (pgk), as in step 7 of module M00001.
(3) 3-Phospho-D-glyceroyl phosphate <=> D-Glyceraldehyde 3-phosphate. Reaction R01061 (gap), as in step 6 of module M00001.
(4) D-Glyceraldehyde 3-phosphate <=> Glycerone phosphate. Reaction R01015 (CK627_09205, CK627_15780), as in step 5 of module M00001.
(5) D-Glyceraldehyde 3-phosphate + Glycerone phosphate <=> D-Fructose 1,6-bisphosphate. Reaction R01068 (CK627_07820), as in step 4 of module M00001.
(6) D-Fructose 1,6-bisphosphate => D-Fructose 6-phosphate. D-Fructose 1,6-bisphosphate + H2O <=> D-Fructose 6-phosphate + Orthophosphate (R00762, EC 3.1.3.11). Catalysed by fructose-1,6-bisphosphatase II: glpX (CK627_06125); fructose-1,6-bisphosphatase I: CK627_13875.
(7) D-Fructose 6-phosphate + D-Glyceraldehyde 3-phosphate <=> D-Erythrose 4-phosphate + D-Xylulose 5-phosphate. Reaction R01067 (tkt), as in step 1 of module M00007.
(8) D-Erythrose 4-phosphate + Glycerone phosphate => Sedoheptulose 1,7-bisphosphate. Sedoheptulose 1,7-bisphosphate <=> Glycerone phosphate + D-Erythrose 4-phosphate (R01829, EC 4.1.2.13). Catalysed by fructose-bisphosphate aldolase, class II: CK627_07820.
(9) From the product of step 7: D-Erythrose 4-phosphate + D-Fructose 6-phosphate <=> Sedoheptulose 7-phosphate + D-Glyceraldehyde 3-phosphate. Reaction R08575 (tal), as in step 2 of module M00007.
(10) From the product of step 8: Sedoheptulose 1,7-bisphosphate => Sedoheptulose 7-phosphate. Reaction R01845. No gene is listed for this step.
(11) Sedoheptulose 7-phosphate + D-Glyceraldehyde 3-phosphate <=> D-Ribose 5-phosphate + D-Xylulose 5-phosphate. Reaction R01641 (tkt), as in step 3 of module M00007.
(12) D-Ribose 5-phosphate <=> D-Ribulose 5-phosphate. Reaction R01056 (CK627_12165), as in step 5 of module M00007.
(13) From the product of step 11: D-Xylulose 5-phosphate <=> D-Ribulose 5-phosphate. Reaction R01529 (CK627_09805), as in step 4 of module M00007.
(14) D-Ribulose 5-phosphate => D-Ribulose 1,5-bisphosphate. ATP + D-Ribulose 5-phosphate <=> ADP + D-Ribulose 1,5-bisphosphate (R01523, EC 2.7.1.19). Catalysed by phosphoribulokinase: CK627_21300.

Reductive citrate cycle (Arnon-Buchanan cycle) (module M00173, partly present)
(1) Acetyl-CoA <=> Pyruvate. Reaction R01196 (nifJ), as in the alternative to steps 1-3 of module M00307. Alternatively: Reaction R10866 (nifJ), as in the alternative to steps 1-3 of module M00307.
(2) Pyruvate => Phosphoenolpyruvate. ATP + Pyruvate + H2O <=> AMP + Phosphoenolpyruvate + Orthophosphate (R00199, EC 2.7.9.2). Catalysed by pyruvate, water dikinase: CK627_12370.
(3) Phosphoenolpyruvate => Oxaloacetate. Orthophosphate + Oxaloacetate <=> H2O + Phosphoenolpyruvate + CO2 (R00345, EC 4.1.1.31). Catalysed by phosphoenolpyruvate carboxylase: CK627_06755.
(4) Oxaloacetate <=> (S)-Malate. Reaction R00342 (CK627_07105), as in step 10 of module M00009.
(5) (S)-Malate <=> Fumarate. Reaction R01082 (CK627_16045, fumC), as in step 9 of module M00009.
(6) Fumarate <=> Succinate. Reaction R02164 (CK627_16420, sdhB, CK627_16430, sdhD, CK627_09685, CK627_09680, CK627_09675, CK627_09670), as in step 8 of module M00009.
(7) Succinate <=> Succinyl-CoA. Reaction R00405 (CK627_16395, CK627_16400), as in step 7 of module M00009.
(8) Succinyl-CoA <=> 2-Oxoglutarate. Reaction R01197. No gene is listed for this step.
(9) 2-Oxoglutarate <=> Isocitrate. Reaction R00267 (CK627_18970), as in step 3 of module M00009.
(10) Isocitrate => cis-Aconitate. Reaction R01900 (acnB), as in step 2 of module M00009.
(11) cis-Aconitate => Citrate. Reaction R01325 (acnB), as in step 2 of module M00009.
(12) Citrate => (3S)-Citryl-CoA. Reaction R01322. No gene is listed for this step.
(13) (3S)-Citryl-CoA => Oxaloacetate + Acetyl-CoA. Reaction R00354. No gene is listed for this step.

Formaldehyde assimilation, serine pathway (module M00346, partly present)
(1) Glycine => L-Serine. 5,10-Methylenetetrahydrofolate + Glycine + H2O <=> Tetrahydrofolate + L-Serine (R00945, EC 2.1.2.1). Catalysed by glycine hydroxymethyltransferase: glyA (CK627_09070).
(2) L-Serine => Hydroxypyruvate. Reaction R00588. No gene is listed for this step.
(3) Hydroxypyruvate => D-Glycerate. D-Glycerate + NAD+ <=> Hydroxypyruvate + NADH + H+ (R01388, EC 1.1.1.29). Catalysed by glycerate dehydrogenase: CK627_09575.
(4) D-Glycerate => 2-Phospho-D-glycerate. Reaction R08572. No gene is listed for this step.
(5) 2-Phospho-D-glycerate <=> Phosphoenolpyruvate. Reaction R00658 (CK627_08040), as in step 9 of module M00001.
(6) Phosphoenolpyruvate => Oxaloacetate. Reaction R00345 (CK627_06755), as in step 3 of module M00173.
(7) Oxaloacetate <=> (S)-Malate. Reaction R00342 (CK627_07105), as in step 10 of module M00009.
(8) (S)-Malate => L-Malyl-CoA. Reaction R01256. No gene is listed for this step.
(9) L-Malyl-CoA <=> Glyoxylate. Reaction R00473. No gene is listed for this step.
(10) Glyoxylate => Glycine. Reaction R00588. No gene is listed for this step.

Entner-Doudoroff pathway, glucose-6P => glyceraldehyde-3P + pyruvate (module M00008, partly present)
(1) beta-D-Glucose 6-phosphate => D-Glucono-1,5-lactone 6-phosphate. Reaction R02736. No gene is listed for this step.
(2) D-Glucono-1,5-lactone 6-phosphate => 6-Phospho-D-gluconate. D-Glucono-1,5-lactone 6-phosphate + H2O <=> 6-Phospho-D-gluconate (R02035, EC 3.1.1.31). Catalysed by 6-phosphogluconolactonase: CK627_10505.
(3) 6-Phospho-D-gluconate => 2-Dehydro-3-deoxy-6-phospho-D-gluconate. 6-Phospho-D-gluconate <=> 2-Dehydro-3-deoxy-6-phospho-D-gluconate + H2O (R02036, EC 4.2.1.12). Catalysed by phosphogluconate dehydratase: CK627_05230.
(4) 2-Dehydro-3-deoxy-6-phospho-D-gluconate <=> D-Glyceraldehyde 3-phosphate + Pyruvate (R05605, EC 4.1.2.14). Catalysed by 2-dehydro-3-deoxyphosphogluconate aldolase / (4S)-4-hydroxy-2-oxoglutarate aldolase: CK627_05235.

Further reactions
- Acetyl-CoA => Malonyl-CoA. ATP + Acetyl-CoA + HCO3- <=> ADP + Orthophosphate + Malonyl-CoA (R00742, EC 6.4.1.2). Catalysed by acetyl-CoA carboxylase, biotin carboxylase subunit: accC (CK627_08985); acetyl-CoA carboxylase carboxyl transferase subunit alpha: CK627_20190; acetyl-CoA carboxylase carboxyl transferase subunit beta: CK627_12440; acetyl-CoA carboxylase biotin carboxyl carrier protein: accB (CK627_08990).
- 3-Hydroxypropionyl-CoA => Propenoyl-CoA. 3-Hydroxypropionyl-CoA <=> Propenoyl-CoA + H2O (R03045, EC 4.2.1.17). Catalysed by 3-hydroxyacyl-CoA dehydrogenase / enoyl-CoA hydratase / 3-hydroxybutyryl-CoA epimerase: fadJ (CK627_14555); 3-hydroxyacyl-CoA dehydrogenase / enoyl-CoA hydratase / 3-hydroxybutyryl-CoA epimerase / enoyl-CoA isomerase: fadB (CK627_04445).
- (S)-Methylmalonyl-CoA => (R)-Methylmalonyl-CoA. (R)-Methylmalonyl-CoA <=> (S)-Methylmalonyl-CoA (R02765, EC 5.1.99.1). Catalysed by methylmalonyl-CoA/ethylmalonyl-CoA epimerase: CK627_03180.
- Crotonoyl-CoA <=> (S)-3-Hydroxybutanoyl-CoA. (S)-3-Hydroxybutanoyl-CoA <=> Crotonoyl-CoA + H2O (R03026, EC 4.2.1.17). Catalysed by 3-hydroxyacyl-CoA dehydrogenase / enoyl-CoA hydratase / 3-hydroxybutyryl-CoA epimerase: fadJ; 3-hydroxyacyl-CoA dehydrogenase / enoyl-CoA hydratase / 3-hydroxybutyryl-CoA epimerase / enoyl-CoA isomerase: fadB.
- (S)-3-Hydroxybutanoyl-CoA <=> Acetoacetyl-CoA. (S)-3-Hydroxybutanoyl-CoA + NAD+ <=> Acetoacetyl-CoA + NADH + H+ (R01975, EC 1.1.1.35). Catalysed by 3-hydroxyacyl-CoA dehydrogenase / enoyl-CoA hydratase / 3-hydroxybutyryl-CoA epimerase: fadJ; 3-hydroxyacyl-CoA dehydrogenase / enoyl-CoA hydratase / 3-hydroxybutyryl-CoA epimerase / enoyl-CoA isomerase: fadB.
- Acetoacetyl-CoA <=> Acetyl-CoA. 2 Acetyl-CoA <=> CoA + Acetoacetyl-CoA (R00238, EC 2.3.1.9). Catalysed by acetyl-CoA C-acetyltransferase: CK627_14490.
- Acetoacetyl-CoA <=> (R)-3-Hydroxybutanoyl-CoA. (R)-3-Hydroxybutanoyl-CoA + NADP+ <=> Acetoacetyl-CoA + NADPH + H+ (R01977, EC 1.1.1.36). Catalysed by acetoacetyl-CoA reductase: CK627_16295.
- (2S)-Ethylmalonyl-CoA <=> (2R)-Ethylmalonyl-CoA (R09979, EC 5.1.99.1). Catalysed by methylmalonyl-CoA/ethylmalonyl-CoA epimerase: CK627_03180.
- (S)-Malate <=> Pyruvate. (S)-Malate + NAD+ <=> Pyruvate + CO2 + NADH + H+ (R00214, EC 1.1.1.38). Catalysed by malate dehydrogenase (oxaloacetate-decarboxylating): CK627_10470, CK627_19760, CK627_19955.
- Acetate => Acetyl-CoA. ATP + Acetate + CoA <=> AMP + Diphosphate + Acetyl-CoA (R00235, EC 6.2.1.1). Catalysed by acetyl-CoA synthetase: acs (CK627_09000).
- CO2 => Formate. CO2 + Hydrogen <=> Formate (R12754, EC 1.17.98.5). Catalysed by formate dehydrogenase (hydrogenase) / hydrogen-dependent carbon dioxide reductase: CK627_13530.
- Formate + Tetrahydrofolate => 10-Formyltetrahydrofolate. Tetrahydrofolate + Formate + ATP <=> ADP + Orthophosphate + 10-Formyltetrahydrofolate (R00943, EC 6.3.4.3). Catalysed by formate--tetrahydrofolate ligase: CK627_18065.
- 10-Formyltetrahydrofolate => 5,10-Methenyltetrahydrofolate. 5,10-Methenyltetrahydrofolate + H2O <=> 10-Formyltetrahydrofolate + H+ (R01655, EC 3.5.4.9). Catalysed by methylenetetrahydrofolate dehydrogenase (NADP+) / methenyltetrahydrofolate cyclohydrolase: CK627_16740.
- 5,10-Methenyltetrahydrofolate => 5,10-Methylenetetrahydrofolate. 5,10-Methylenetetrahydrofolate + NADP+ <=> 5,10-Methenyltetrahydrofolate + NADPH (R01220, EC 1.5.1.5). Catalysed by methylenetetrahydrofolate dehydrogenase (NADP+) / methenyltetrahydrofolate cyclohydrolase: CK627_16740.
- 5,10-Methylenetetrahydrofolate => 5-Methyltetrahydrofolate. 5-Methyltetrahydrofolate + NAD+ <=> 5,10-Methylenetetrahydrofolate + NADH + H+ (R07168, EC 1.5.1.54). Catalysed by methylenetetrahydrofolate reductase (NADH): metF (CK627_01990).
- 3-Oxopropanoate => Acetyl-CoA. 3-Oxopropanoate + CoA + NAD+ <=> Acetyl-CoA + CO2 + NADH + H+ (R00705, EC 1.2.1.18, 1.2.1.27). Catalysed by malonate-semialdehyde dehydrogenase (acetylating) / methylmalonate-semialdehyde dehydrogenase: mmsA (CK627_05010), mmsA (CK627_14040).
- 3-Oxopropanoate => Acetyl-CoA. 3-Oxopropanoate + CoA + NADP+ <=> Acetyl-CoA + CO2 + NADPH + H+ (R00706, EC 1.2.1.18). Catalysed by malonate-semialdehyde dehydrogenase (acetylating) / methylmalonate-semialdehyde dehydrogenase: mmsA.
- Oxaloacetate => Phosphoenolpyruvate. ATP + Oxaloacetate <=> ADP + Phosphoenolpyruvate + CO2 (R00341, EC 4.1.1.49). Catalysed by phosphoenolpyruvate carboxykinase (ATP): pckA (CK627_06615).
- (S)-Malate <=> Pyruvate + CO2. (S)-Malate + NADP+ <=> Pyruvate + CO2 + NADPH + H+ (R00216, EC 1.1.1.40). Catalysed by malate dehydrogenase (oxaloacetate-decarboxylating)(NADP+): CK627_03230.
- D-Ribose 5-phosphate <=> 5-Phospho-alpha-D-ribose 1-diphosphate. ATP + D-Ribose 5-phosphate <=> AMP + 5-Phospho-alpha-D-ribose 1-diphosphate (R01049, EC 2.7.6.1). Catalysed by ribose-phosphate pyrophosphokinase: CK627_09995.
- Crotonoyl-CoA => Butanoyl-CoA. Butanoyl-CoA + NAD+ <=> Crotonoyl-CoA + NADH + H+ (R01171, EC 1.3.1.44). Catalysed by enoyl-[acyl-carrier protein] reductase / trans-2-enoyl-CoA reductase (NAD+): CK627_03645, CK627_12915.
- 2-Oxoglutarate => Succinyl-CoA. 2-Oxoglutarate + CoA + NAD+ <=> Succinyl-CoA + CO2 + NADH + H+ (R08549, EC 1.2.1.105). Catalysed by 2-oxoglutarate dehydrogenase E1 component: sucA; dihydrolipoyl dehydrogenase: lpdA; 2-oxoglutarate dehydrogenase E2 component (dihydrolipoamide succinyltransferase): CK627_16405.
- alpha-D-Glucose 6-phosphate <=> beta-D-Fructose 6-phosphate (R02740, EC 5.3.1.9). Catalysed by glucose-6-phosphate isomerase: CK627_04525.
- L-Serine => Ammonia + Pyruvate. L-Serine <=> Pyruvate + Ammonia (R00220, EC 4.3.1.17, 4.3.1.19). Catalysed by L-serine dehydratase: CK627_14460, CK627_14470; threonine dehydratase: ilvA (CK627_03270).
- Ammonia => Carbamoyl phosphate. ATP + Ammonia + HCO3- <=> ADP + Carbamoyl phosphate + H2O (R00150, EC 2.7.2.2). Catalysed by carbamate kinase: arcC (CK627_02715), arcC (CK627_14605).
- Formate => CO2. Formate + NAD+ <=> H+ + CO2 + NADH (R00519, EC 1.17.1.9). Catalysed by formate dehydrogenase major subunit: CK627_10455; formate dehydrogenase iron-sulfur subunit: CK627_10460; formate dehydrogenase subunit gamma: CK627_10465.
- D-Gluconic acid => 6-Phospho-D-gluconate. ATP + D-Gluconic acid <=> ADP + 6-Phospho-D-gluconate (R01737, EC 2.7.1.12). Catalysed by gluconokinase: idnK (CK627_05225).
- Formaldehyde => Formate. S-Formylglutathione + H2O <=> Formate + Glutathione (R00527, EC 3.1.2.12). Catalysed by S-formylglutathione hydrolase: fghA (CK627_04830).
- Formaldehyde => Formate. S-(Hydroxymethyl)glutathione + NAD+ <=> S-Formylglutathione + NADH + H+ (R06983, EC 1.1.1.284). Catalysed by S-(hydroxymethyl)glutathione dehydrogenase / alcohol dehydrogenase: CK627_04835.

Modules complete in this genome
- Serine biosynthesis, glycerate-3P => serine (M00020)
- Cysteine biosynthesis, serine => cysteine (M00021)
- Citrate cycle, first carbon oxidation, oxaloacetate => 2-oxoglutarate (M00010)
- Citrate cycle, second carbon oxidation, 2-oxoglutarate => oxaloacetate (M00011)
- Glyoxylate cycle (M00012)
- Glycolysis, core module involving three-carbon compounds (M00002)
- PRPP biosynthesis, ribose-5P => PRPP (M00005)
- Glycolysis (Embden-Meyerhof pathway), glucose => pyruvate (M00001)
- Pentose phosphate pathway, non-oxidative phase, fructose-6P => ribose-5P (M00007)
- Citrate cycle (TCA cycle, Krebs cycle) (M00009)
- Glycine cleavage system (M00621)
- Phosphate acetyltransferase-acetate kinase pathway, acetyl-CoA => acetate (M00579)
- CAM (Crassulacean acid metabolism), dark (M00168)
- Pyruvate oxidation, pyruvate => acetyl-CoA (M00307)
- Methylcitrate cycle (M00982)
